Pathway: Biosynthesis of nucleotide sugars - Prauserella marina
KEGG pathway pmad01250
Organism: Prauserella marina (Prokaryotes > Bacteria > Actinomycetota > Prauserella)
Derived from the reference map by orthology, which does not show that the pathway is active here.
Class: Pathway map

UDP-MurNAc biosynthesis, Fru-6P => UDP-MurNAc (module M00995, complete in this genome)
1. D-Fructose 6-phosphate => D-Glucosamine 6-phosphate. L-Glutamine + D-Fructose 6-phosphate <=> L-Glutamate + D-Glucosamine 6-phosphate (R00768, EC 2.6.1.16). Catalysed by glutamine---fructose-6-phosphate transaminase (isomerizing): BAY61_01270, BAY61_02995, BAY61_28315.
2. D-Glucosamine 6-phosphate => alpha-D-Glucosamine 1-phosphate. alpha-D-Glucosamine 1-phosphate <=> D-Glucosamine 6-phosphate (R02060, EC 5.4.2.10). Catalysed by phosphoglucosamine mutase: BAY61_02970.
3. alpha-D-Glucosamine 1-phosphate => N-Acetyl-alpha-D-glucosamine 1-phosphate. Acetyl-CoA + alpha-D-Glucosamine 1-phosphate <=> CoA + N-Acetyl-alpha-D-glucosamine 1-phosphate (R05332, EC 2.3.1.157). Catalysed by bifunctional UDP-N-acetylglucosamine pyrophosphorylase / glucosamine-1-phosphate N-acetyltransferase: BAY61_26975.
4. N-Acetyl-alpha-D-glucosamine 1-phosphate => UDP-N-acetyl-alpha-D-glucosamine. UTP + N-Acetyl-alpha-D-glucosamine 1-phosphate <=> Diphosphate + UDP-N-acetyl-alpha-D-glucosamine (R00416, EC 2.7.7.23). Catalysed by bifunctional UDP-N-acetylglucosamine pyrophosphorylase / glucosamine-1-phosphate N-acetyltransferase: BAY61_26975.
5. UDP-N-acetyl-alpha-D-glucosamine => UDP-N-acetyl-3-(1-carboxyvinyl)-D-glucosamine. Phosphoenolpyruvate + UDP-N-acetyl-alpha-D-glucosamine <=> UDP-N-acetyl-3-(1-carboxyvinyl)-D-glucosamine + Orthophosphate (R00660, EC 2.5.1.7). Catalysed by UDP-N-acetylglucosamine 1-carboxyvinyltransferase: BAY61_25440.
6. UDP-N-acetyl-3-(1-carboxyvinyl)-D-glucosamine => UDP-N-acetylmuramate. UDP-N-acetylmuramate + NAD+ <=> UDP-N-acetyl-3-(1-carboxyvinyl)-D-glucosamine + NADH + H+ (R03191, EC 1.3.1.98). Catalysed by UDP-N-acetylmuramate dehydrogenase: BAY61_01860. Alternatively: UDP-N-acetylmuramate + NADP+ <=> UDP-N-acetyl-3-(1-carboxyvinyl)-D-glucosamine + NADPH + H+ (R03192, EC 1.3.1.98). Catalysed by UDP-N-acetylmuramate dehydrogenase: BAY61_01860.

dTDP-L-Rha biosynthesis, Glc-1P => dTDP-L-Rha (module M00793, complete in this genome)
1. D-Glucose 1-phosphate => dTDP-glucose. dTTP + D-Glucose 1-phosphate <=> Diphosphate + dTDP-glucose (R02328, EC 2.7.7.24). Catalysed by glucose-1-phosphate thymidylyltransferase: BAY61_02380.
2. dTDP-glucose => dTDP-4-oxo-6-deoxy-D-glucose. dTDP-glucose <=> dTDP-4-oxo-6-deoxy-D-glucose + H2O (R06513, EC 4.2.1.46). Catalysed by dTDP-glucose 4,6-dehydratase: BAY61_03905.
3. dTDP-4-oxo-6-deoxy-D-glucose <=> dTDP-4-dehydro-beta-L-rhamnose (R06514, EC 5.1.3.13). Catalysed by dTDP-4-dehydrorhamnose 3,5-epimerase: BAY61_02300.
4. dTDP-4-dehydro-beta-L-rhamnose => dTDP-L-rhamnose. dTDP-L-rhamnose + NADP+ <=> dTDP-4-dehydro-beta-L-rhamnose + NADPH + H+ (R02777, EC 1.1.1.133). Catalysed by dTDP-4-dehydrorhamnose reductase: BAY61_03910.

GDP-Man biosynthesis, Fru-6P => GDP-Man (module M01000, complete in this genome)
1. D-Fructose 6-phosphate <=> D-Mannose 6-phosphate. D-Mannose 6-phosphate <=> D-Fructose 6-phosphate (R00772, EC 5.3.1.8). Catalysed by mannose-6-phosphate isomerase: BAY61_24385, BAY61_26235.
2. D-Mannose 6-phosphate <=> D-Mannose 1-phosphate (R01818, EC 5.4.2.8). Catalysed by phosphomannomutase: BAY61_03590, BAY61_26250.
3. D-Mannose 1-phosphate => GDP-mannose. GTP + D-Mannose 1-phosphate <=> Diphosphate + GDP-mannose (R00885, EC 2.7.7.13). Catalysed by mannose-1-phosphate guanylyltransferase: BAY61_03950.

UDP-Gal biosynthesis, Gal => UDP-Gal (module M00554, complete in this genome)
1. alpha-D-Galactose => alpha-D-Galactose 1-phosphate. ATP + alpha-D-Galactose <=> ADP + alpha-D-Galactose 1-phosphate (R01092, EC 2.7.1.6). Catalysed by galactokinase: BAY61_23485.
2. alpha-D-Galactose 1-phosphate => UDP-alpha-D-galactose. UDP-glucose + alpha-D-Galactose 1-phosphate <=> D-Glucose 1-phosphate + UDP-alpha-D-galactose (R00955, EC 2.7.7.12). Catalysed by UDPglucose--hexose-1-phosphate uridylyltransferase: BAY61_27405.

UDP-Galf biosynthesis, UDP-Glc => UDP-Galf (module M01004, complete in this genome)
1. UDP-glucose <=> UDP-alpha-D-galactose (R00291, EC 5.1.3.2). Catalysed by UDP-glucose 4-epimerase: BAY61_01945, BAY61_11765, BAY61_16340, BAY61_23490, BAY61_27855.
2. UDP-alpha-D-galactose <=> UDP-alpha-D-galactofuranose (R00505, EC 5.4.99.9). Catalysed by UDP-galactopyranose mutase: BAY61_00835.

UDP-Glc biosynthesis, Glc => UDP-Glc (module M00549, partly present)
1. alpha-D-Glucose => alpha-D-Glucose 6-phosphate. ATP + alpha-D-Glucose <=> ADP + alpha-D-Glucose 6-phosphate (R01786, EC 2.7.1.2). Catalysed by glucokinase: BAY61_10705. Alternatively: Polyphosphate + alpha-D-Glucose <=> Polyphosphate + alpha-D-Glucose 6-phosphate (R02189, EC 2.7.1.63). Catalysed by polyphosphate glucokinase: BAY61_11155.
2. alpha-D-Glucose 6-phosphate => D-Glucose 1-phosphate. Reaction R00959. No gene is listed for this step.
3. D-Glucose 1-phosphate => UDP-glucose. UTP + D-Glucose 1-phosphate <=> Diphosphate + UDP-glucose (R00289, EC 2.7.7.9). Catalysed by UTP--glucose-1-phosphate uridylyltransferase: BAY61_27365.

dTDP-L-megosamine biosynthesis (module M00800, partly present)
1. dTDP-4-oxo-6-deoxy-D-glucose => dTDP-3,4-dioxo-2,6-dideoxy-D-glucose. dTDP-4-oxo-6-deoxy-D-glucose <=> dTDP-3,4-dioxo-2,6-dideoxy-D-glucose + H2O (R05518, EC 4.2.1.159). Catalysed by dTDP-4-dehydro-6-deoxy-alpha-D-glucopyranose 2,3-dehydratase: BAY61_07755.
2. dTDP-3,4-dioxo-2,6-dideoxy-D-glucose => dTDP-3-amino-2,3,6-trideoxy-4-keto-D-glucose. dTDP-3,4-dioxo-2,6-dideoxy-D-glucose + L-Glutamate <=> dTDP-3-amino-2,3,6-trideoxy-4-keto-D-glucose + 2-Oxoglutarate (R06631, EC 2.6.1.-). Catalysed by dTDP-3-amino-2,3,6-trideoxy-4-keto-D-glucose/dTDP-3-amino-3,4,6-trideoxy-alpha-D-glucose/dTDP-2,6-dideoxy-D-kanosamine transaminase: BAY61_07750.
3. dTDP-3-amino-2,3,6-trideoxy-4-keto-D-glucose => dTDP-3-N,N-dimethylamino-2,3,6-trideoxy-4-keto-D-glucose. Reaction R11045. No gene is listed for this step.
4. dTDP-3-N,N-dimethylamino-2,3,6-trideoxy-4-keto-D-glucose <=> dTDP-3-N,N-dimethylamino-4-oxo-2,3,6-trideoxy-L-allose (R11046, EC 5.1.3.-). Catalysed by 5-epimerase: BAY61_07765, BAY61_26015.
5. dTDP-3-N,N-dimethylamino-4-oxo-2,3,6-trideoxy-L-allose => dTDP-L-megosamine. Reaction R11047. No gene is listed for this step.

Further reactions
* UDP-N-acetyl-alpha-D-glucosamine => UDP-2-acetamido-2,6-dideoxy-beta-L-arabino-hexos-4-ulose. UDP-N-acetyl-alpha-D-glucosamine <=> UDP-2-acetamido-2,6-dideoxy-beta-L-arabino-hexos-4-ulose + H2O (R09697, EC 4.2.1.115). Catalysed by UDP-N-acetylglucosamine 4,6-dehydratase: BAY61_00935.
* dTDP-3-methyl-4-oxo-2,6-dideoxy-D-glucose <=> dTDP-3-methyl-4-oxo-2,6-dideoxy-L-allose (R08934, EC 5.1.3.-). Catalysed by 5-epimerase: BAY61_07765, BAY61_26015.
* dTDP-4-oxo-2,6-dideoxy-D-allose <=> dTDP-4-oxo-2,6-dideoxy-L-mannose (R06433, EC 5.1.3.-). Catalysed by 5-epimerase: BAY61_07765, BAY61_26015.
* D-Glucose 1-phosphate => CDP-glucose. CTP + D-Glucose 1-phosphate <=> Diphosphate + CDP-glucose (R00956, EC 2.7.7.33). Catalysed by glucose-1-phosphate cytidylyltransferase: BAY61_02265.
* UDP-N-acetyl-alpha-D-glucosamine => UDP-N-acetyl-2-amino-2-deoxy-D-glucuronate. UDP-N-acetyl-alpha-D-glucosamine + 2 NAD+ + H2O <=> UDP-N-acetyl-2-amino-2-deoxy-D-glucuronate + 2 NADH + 2 H+ (R00421, EC 1.1.1.136). Catalysed by UDP-N-acetyl-D-glucosamine dehydrogenase: BAY61_16345.
* GDP-4-dehydro-6-deoxy-D-mannose => GDP-4-amino-4,6-dideoxy-alpha-D-mannose. GDP-4-amino-4,6-dideoxy-alpha-D-mannose + 2-Oxoglutarate <=> GDP-4-dehydro-6-deoxy-D-mannose + L-Glutamate (R10460, EC 2.6.1.102). Catalysed by perosamine synthetase: BAY61_00810, BAY61_22950.
* dTDP-3-oxo-4,6-dideoxy-D-glucose => dTDP-3-amino-3,4,6-trideoxy-D-glucose. dTDP-3-oxo-4,6-dideoxy-D-glucose + L-Glutamate <=> dTDP-3-amino-3,4,6-trideoxy-D-glucose + 2-Oxoglutarate (R06426, EC 2.6.1.106). Catalysed by dTDP-3-amino-2,3,6-trideoxy-4-keto-D-glucose/dTDP-3-amino-3,4,6-trideoxy-alpha-D-glucose/dTDP-2,6-dideoxy-D-kanosamine transaminase: BAY61_07750.
* dTDP-3-oxo-2,6-dideoxy-D-glucose <=> dTDP-2,6-dideoxy-D-kanosamine (R08928). Catalysed by dTDP-3-amino-2,3,6-trideoxy-4-keto-D-glucose/dTDP-3-amino-3,4,6-trideoxy-alpha-D-glucose/dTDP-2,6-dideoxy-D-kanosamine transaminase: BAY61_07750.
* 1,6-Anhydro-N-acetyl-beta-muramate => N-Acetylmuramic acid 6-phosphate. ATP + 1,6-Anhydro-N-acetyl-beta-muramate + H2O <=> ADP + N-Acetylmuramic acid 6-phosphate (R12755, EC 2.7.1.170). Catalysed by anhydro-N-acetylmuramic acid kinase: BAY61_06715.
* dTDP-3-amino-2,3,6-trideoxy-4-keto-D-glucose => dTDP-3-amino-2,3,6-trideoxy-C-methyl-D-erythro-hexopyranos-4-ulose. dTDP-3-amino-2,3,6-trideoxy-4-keto-D-glucose + S-Adenosyl-L-methionine <=> dTDP-3-amino-2,3,6-trideoxy-C-methyl-D-erythro-hexopyranos-4-ulose + S-Adenosyl-L-homocysteine (R06627). Catalysed by methylation protein EvaC: BAY61_07780.
* dTDP-3-amino-2,3,6-trideoxy-C-methyl-D-erythro-hexopyranos-4-ulose <=> dTDP-L-4-oxovancosamine (R06628, EC 5.1.3.-). Catalysed by 5-epimerase: BAY61_07765, BAY61_26015.
* dTDP-3-amino-2,3,6-trideoxy-4-keto-D-glucose <=> dTDP-3-amino-4-oxo-2,3,6-trideoxy-L-allose (R11138). Catalysed by 5-epimerase: BAY61_07765, BAY61_26015.
* GDP-mannose => GDP-D-mannuronate. GDP-mannose + H2O + 2 NAD+ <=> GDP-D-mannuronate + 2 NADH + 2 H+ (R00880, EC 1.1.1.132). Catalysed by GDP-mannose 6-dehydrogenase: BAY61_02365.
* alpha-D-Glucose 6-phosphate <=> D-Fructose 6-phosphate (R13199, EC 5.3.1.9). Catalysed by glucose-6-phosphate isomerase: BAY61_19750.
* UDP-glucose => UDP-6-sulfoquinovose. UDP-glucose + Sulfite <=> UDP-6-sulfoquinovose + H2O (R05775, EC 3.13.1.1). Catalysed by UDP-sulfoquinovose synthase: BAY61_27840.
* UDP-L-arabinose <=> UDP-L-arabinofuranose (R09009, EC 5.4.99.9). Catalysed by UDP-galactopyranose mutase: BAY61_00835.
* D-Fructose => D-Fructose 6-phosphate. ATP + D-Fructose <=> ADP + D-Fructose 6-phosphate (R00760, EC 2.7.1.4). Catalysed by fructokinase: BAY61_27745.

Modules complete in this genome
* UDP-Gal biosynthesis, Gal => UDP-Gal (M00554)
* dTDP-L-Rha biosynthesis, Glc-1P => dTDP-L-Rha (M00793)
* UDP-GlcNAc biosynthesis, prokaryotes, Fru-6P => UDP-GlcNAc (M00909)
* UDP-MurNAc biosynthesis, Fru-6P => UDP-MurNAc (M00995)
* UDP-Galf biosynthesis, UDP-Glc => UDP-Galf (M01004)
* GDP-Man biosynthesis, Fru-6P => GDP-Man (M01000)
